One subsystem of Gut microbiome atlas model msp_0772, a genome-scale metabolic model of Clostridiales bacterium 1 7 47FAA  & VE202-28 (metagenomic species pangenome msp_0772): 4 reactions.
The model file names no subsystems; reactions are grouped by the subsystem or pathway that their identifiers have in BiGG, VMH, KEGG or MetaCyc, so a group may be only a fragment of its pathway.

1. 3'-Phospho-5'-adenylyl sulfate 3'(2')-phosphohydrolase, EC 3.1.3.7
   H2O + 3-phosphoadenylylsulfate -> Phosphate + H+ + APS  (cytosol)

2. AMP,sulfite:(FAD) oxidoreductase, EC 1.8.99.2
   APS + FADH2 -> FAD + AMP + Sulfite  (cytosol)

3. Sulfite:oxygen oxidoreductase, EC 1.8.3.1
   H2O + O2 + Sulfite -> H2O2 + Sulfate + H+  (cytosol)

4. Sulfur:oxygen oxidoreductase, EC 1.13.11.18
   H2O + O2 + S -> H+ + Sulfite  (cytosol)

Subsystem: Sulfur metabolism